One subsystem of Path2Models BMID000000141247, a genome-scale metabolic model of Cupriavidus necator (strain ATCC 17699 / H16 / DSM 428 / Stanier 337): 34 reactions and 144 genes.
The model assigns no subsystems; reactions are grouped by the KEGG pathway of their KEGG reaction, so a group may be only a fragment of its pathway. Arrows are two-way because the pipeline did not curate directions.

reaction | equation | compartment | EC | gene rule | PMID
Butanoyl-CoA:oxygen 2-oxidoreductase | H(+) + crotonoyl-CoA(4-) + FADH2 <=> H(+) + butanoyl-CoA + FAD | intracellular | 1.3.3.6, 1.3.8.1, 1.3.8.7, 1.3.99.-, 1.3.99.2, 1.3.99.3 | H16_B0752 or H16_B0850 or H16_A0101 or H16_A0460 or H16_A0816 or H16_A0843 or H16_A0863 or H16_A1067 or H16_A1068 or H16_A1091 or H16_A1530 or H16_A2458 or H16_A2596 or H16_B0014 or H16_B0087 or H16_B0356 or H16_B0360 or H16_B0379 or H16_B0384 or H16_B0395 or H16_B0396 or H16_B0400 or H16_B0580 or H16_B0660 or H16_B0661 or H16_B0664 or H16_B0665 or H16_B0676 or H16_B0683 or H16_B0699 or H16_B0703 or H16_B0704 or H16_B0721 or H16_B0722 or H16_B0751 or H16_B0849 or H16_B0913 or H16_B0938 or H16_B1192 or H16_B1332 or H16_B1367 or H16_B1481 or H16_B1826 or H16_B2157 or H16_B2158 | -
butanoyl-CoA:acetyl-CoA C-butanoyltransferase | CoA + 3-oxohexanoyl-CoA <=> acetyl-CoA(4-) + butanoyl-CoA | intracellular | 2.3.1.155, 2.3.1.16, 2.3.1.9 | H16_A0170 or H16_A0867 or H16_A0868 or H16_A0872 or H16_A1297 or H16_A1438 or H16_A1445 or H16_A1528 or H16_A1713 or H16_A1720 or H16_A1887 or H16_A2148 or H16_B0380 or H16_B0381 or H16_B0406 or H16_B0662 or H16_B0668 or H16_B0759 or H16_B1369 or H16_B1771 or H16_A0462 or H16_A1290 or H16_B0200 | -
Hexanoyl-CoA:acetyl-CoA C-acyltransferase | CoA + 3-oxooctanoyl-CoA <=> acetyl-CoA(4-) + hexanoyl-CoA | intracellular | 2.3.1.155, 2.3.1.16, 2.3.1.9 | H16_A0462 or H16_A1290 or H16_B0200 | -
Octanoyl-CoA:acetyl-CoA C-acyltransferase | CoA + 3-oxodecanoyl-CoA <=> acetyl-CoA(4-) + octanoyl-CoA(4-) | intracellular | 2.3.1.155, 2.3.1.16, 2.3.1.9 | H16_A0462 or H16_A1290 or H16_B0200 | -
Decanoyl-CoA:acetyl-CoA C-acyltransferase | CoA + 3-oxolauroyl-CoA <=> acetyl-CoA(4-) + decanoyl-CoA | intracellular | 2.3.1.155, 2.3.1.16, 2.3.1.9 | H16_A0462 or H16_A1290 or H16_B0200 | -
Lauroyl-CoA:acetyl-CoA C-acyltransferase | CoA + 3-oxotetradecanoyl-CoA <=> acetyl-CoA(4-) + lauroyl-CoA(4-) | intracellular | 2.3.1.155, 2.3.1.16, 2.3.1.9 | H16_A0462 or H16_A1290 or H16_B0200 | -
myristoyl-CoA:acetylCoA C-myristoyltransferase | CoA + 3-oxopalmitoyl-CoA(4-) <=> acetyl-CoA(4-) + myristoyl-CoA(4-) | intracellular | 2.3.1.155, 2.3.1.16, 2.3.1.9 | H16_A0462 or H16_A1290 or H16_B0200 | -
Acetyl-CoA:acetyl-CoA C-acetyltransferase | CoA + acetoacetyl-CoA(4-) <=> 2 acetyl-CoA(4-) | intracellular | 2.3.1.16, 2.3.1.9 | H16_A0170 or H16_A0867 or H16_A0868 or H16_A0872 or H16_A1297 or H16_A1438 or H16_A1445 or H16_A1528 or H16_A1713 or H16_A1720 or H16_A1887 or H16_A2148 or H16_B0380 or H16_B0381 or H16_B0406 or H16_B0662 or H16_B0668 or H16_B0759 or H16_B1369 or H16_B1771 | -
Tetradecanoyl-CoA:(acceptor) 2,3-oxidoreductase | H(+) + myristoyl-CoA(4-) + FAD <=> H(+) + FADH2 + trans-tetradec-2-enoyl-CoA | intracellular | 1.3.3.6, 1.3.8.7, 1.3.8.8, 1.3.8.9, 1.3.99.-, 1.3.99.13, 1.3.99.3 | H16_A0101 or H16_A0460 or H16_A0816 or H16_A0843 or H16_A0863 or H16_A1067 or H16_A1068 or H16_A1091 or H16_A1530 or H16_A2458 or H16_A2596 or H16_B0014 or H16_B0087 or H16_B0356 or H16_B0360 or H16_B0379 or H16_B0384 or H16_B0395 or H16_B0396 or H16_B0400 or H16_B0580 or H16_B0660 or H16_B0661 or H16_B0664 or H16_B0665 or H16_B0676 or H16_B0683 or H16_B0699 or H16_B0703 or H16_B0704 or H16_B0721 or H16_B0722 or H16_B0751 or H16_B0849 or H16_B0913 or H16_B0938 or H16_B1192 or H16_B1332 or H16_B1367 or H16_B1481 or H16_B1826 or H16_B2157 or H16_B2158 | -
(S)-3-Hydroxytetradecanoyl-CoA hydro-lyase | H2O + trans-tetradec-2-enoyl-CoA <=> (S)-3-hydroxytetradecanoyl-CoA | intracellular | 4.2.1.17, 4.2.1.74 | H16_A0142 or H16_A1889 or H16_A2291 or H16_A3307 or H16_B0657 or H16_B0659 | -
(S)-3-Hydroxytetradecanoyl-CoA:NAD+ oxidoreductase | H(+) + NADH(2-) + 3-oxotetradecanoyl-CoA <=> (S)-3-hydroxytetradecanoyl-CoA + NAD(+) | intracellular | 1.1.1.211, 1.1.1.35 | H16_A0461 or H16_A1526 or H16_B0724 | -
(S)-3-Hydroxybutanoyl-CoA:NAD+ oxidoreductase | H(+) + NADH(2-) + acetoacetyl-CoA(4-) <=> (S)-3-hydroxybutanoyl-CoA(4-) + NAD(+) | intracellular | 1.1.1.157, 1.1.1.211, 1.1.1.35 | H16_A0461 or H16_A1526 or H16_B0724 or H16_A0282 or H16_A1102 | -
(S)-3-Hydroxybutanoyl-CoA hydro-lyase | H2O + crotonoyl-CoA(4-) <=> (S)-3-hydroxybutanoyl-CoA(4-) | intracellular | 4.2.1.-, 4.2.1.116, 4.2.1.17, 4.2.1.55 | H16_A0142 or H16_A1889 or H16_A2291 or H16_A3307 or H16_B0657 or H16_B0659 | -
(S)-hydroxyhexanoyl-CoA:NAD+ oxidoreductase | H(+) + NADH(2-) + 3-oxohexanoyl-CoA <=> (S)-3-hydroxyhexanoyl-CoA + NAD(+) | intracellular | 1.1.1.211, 1.1.1.35 | H16_A0461 or H16_A1526 or H16_B0724 | -
(S)-Hydroxyhexanoyl-CoA hydro-lyase | H2O + trans-hex-2-enoyl-CoA <=> (S)-3-hydroxyhexanoyl-CoA | intracellular | 4.2.1.-, 4.2.1.17, 4.2.1.74 | H16_A0142 or H16_A1889 or H16_A2291 or H16_A3307 or H16_B0657 or H16_B0659 | -
(S)-hydroxyoctanoyl-CoA:NAD+ oxidoreductase | H(+) + NADH(2-) + 3-oxooctanoyl-CoA <=> (S)-3-hydroxyoctanoyl-CoA + NAD(+) | intracellular | 1.1.1.211, 1.1.1.35 | H16_A0461 or H16_A1526 or H16_B0724 | -
(S)-Hydroxyoctanoyl-CoA hydro-lyase | H2O + trans-oct-2-enoyl-CoA <=> (S)-3-hydroxyoctanoyl-CoA | intracellular | 4.2.1.17, 4.2.1.74 | H16_A0142 or H16_A1889 or H16_A2291 or H16_A3307 or H16_B0657 or H16_B0659 | -
(S)-hydroxydecanoyl-CoA:NAD+ oxidoreductase | H(+) + NADH(2-) + 3-oxodecanoyl-CoA <=> (S)-3-hydroxydecanoyl-CoA + NAD(+) | intracellular | 1.1.1.211, 1.1.1.35 | H16_A0461 or H16_A1526 or H16_B0724 | -
(S)-Hydroxydecanoyl-CoA hydro-lyase | H2O + trans-dec-2-enoyl-CoA <=> (S)-3-hydroxydecanoyl-CoA | intracellular | 4.2.1.17, 4.2.1.74 | H16_A0142 or H16_A1889 or H16_A2291 or H16_A3307 or H16_B0657 or H16_B0659 | -
(S)-3-hydroxydodecanoyl-CoA:NAD+ oxidoreductase | H(+) + NADH(2-) + 3-oxolauroyl-CoA <=> (S)-3-hydroxylauroyl-CoA + NAD(+) | intracellular | 1.1.1.211, 1.1.1.35 | H16_A0461 or H16_A1526 or H16_B0724 | -
(S)-3-Hydroxydodecanoyl-CoA hydro-lyase | H2O + trans-dodec-2-enoyl-CoA(4-) <=> (S)-3-hydroxylauroyl-CoA | intracellular | 4.2.1.17, 4.2.1.74 | H16_A0142 or H16_A1889 or H16_A2291 or H16_A3307 or H16_B0657 or H16_B0659 | -
primary_alcohol:NAD+ oxidoreductase | H(+) + NADH(2-) + aldehyde <=> NAD(+) + a primary alcohol | intracellular | 1.1.1.1, 1.1.1.71 | H16_A0861 or H16_A3330 or H16_B0517 or H16_B1195 or H16_B1433 or H16_B1699 or H16_B1745 or H16_B2470 or MetaCyc_GJUJ_6505_MONOMER or MetaCyc_GJUJ_6506_MONOMER or MetaCyc_GJUJ_4224_MONOMER or MetaCyc_GJUJ_5137_MONOMER or MetaCyc_GJUJ_5402_MONOMER or MetaCyc_GJUJ_5445_MONOMER or MetaCyc_GJUJ_6170_MONOMER or MetaCyc_GJUJ_756_MONOMER or MetaCyc_GJUJ_3294_MONOMER or MetaCyc_GJUJ_3465_MONOMER | -
Aldehyde:NAD+ oxidoreductase | H2O + aldehyde + NAD(+) <=> 2 H(+) + NADH(2-) + fatty acid anion | intracellular | 1.2.1.3, 1.2.1.5 | H16_A0232 or H16_A0745 or H16_A1495 or H16_A3345 or H16_B0421 or H16_B0737 or H16_B0833 or H16_B1534 or H16_B1735 or H16_B1751 or H16_B1835 or H16_B1879 or H16_B1960 or H16_B2444 or MetaCyc_GJUJ_4032_MONOMER or MetaCyc_GJUJ_5535_MONOMER or MetaCyc_GJUJ_5617_MONOMER or MetaCyc_GJUJ_3309_MONOMER or MetaCyc_GJUJ_3923_MONOMER or MetaCyc_GJUJ_4129_MONOMER or MetaCyc_GJUJ_4444_MONOMER or MetaCyc_GJUJ_4540_MONOMER or MetaCyc_GJUJ_5237_MONOMER or MetaCyc_GJUJ_5435_MONOMER or MetaCyc_GJUJ_5451_MONOMER or MetaCyc_GJUJ_5660_MONOMER or MetaCyc_GJUJ_6144_MONOMER or MetaCyc_GJUJ_232_MONOMER or MetaCyc_GJUJ_744_MONOMER or MetaCyc_GJUJ_1111_MONOMER or MetaCyc_GJUJ_1492_MONOMER | -
Fatty acid,reduced-flaboprotein:oxygen oxidoreductase (RH-hydroxylating or -epoxidizing) | 2-hydroxy fatty acid + H2O + an oxidized flavoprotein <=> a reduced flavoprotein + dioxygen + fatty acid anion | intracellular | 1.14.14.1 | H16_B0939 or H16_B1009 | -
(S)-3-Hydroxyhexadecanoyl-CoA:NAD+ oxidoreductase | H(+) + NADH(2-) + 3-oxopalmitoyl-CoA(4-) <=> NAD(+) + (S)-3-hydroxypalmitoyl-CoA | intracellular | 1.1.1.211, 1.1.1.35 | H16_A0461 or H16_A1526 or H16_B0724 | -
(S)-3-Hydroxyhexadecanoyl-CoA hydro-lyase | H2O + (E)-hexadec-2-enoyl-CoA <=> (S)-3-hydroxypalmitoyl-CoA | intracellular | 4.2.1.17, 4.2.1.74 | H16_A0142 or H16_A1889 or H16_A2291 or H16_A3307 or H16_B0657 or H16_B0659 | -
rubredoxin:NAD+ oxidoreductase | H(+) + 2 a reduced rubredoxin + NAD(+) <=> NADH(2-) + 2 an oxidized rubredoxin | intracellular | 1.18.1.1, 1.18.1.3, 1.18.1.4 | H16_A1630 or H16_B0802 | -
Lauroyl-CoA:(acceptor) 2,3-oxidoreductase | H(+) + lauroyl-CoA(4-) + FAD <=> H(+) + FADH2 + trans-dodec-2-enoyl-CoA(4-) | intracellular | 1.3.3.6, 1.3.8.7, 1.3.8.8, 1.3.99.-, 1.3.99.13, 1.3.99.3 | H16_A0101 or H16_A0460 or H16_A0816 or H16_A0843 or H16_A0863 or H16_A1067 or H16_A1068 or H16_A1091 or H16_A1530 or H16_A2458 or H16_A2596 or H16_B0014 or H16_B0087 or H16_B0356 or H16_B0360 or H16_B0379 or H16_B0384 or H16_B0395 or H16_B0396 or H16_B0400 or H16_B0580 or H16_B0660 or H16_B0661 or H16_B0664 or H16_B0665 or H16_B0676 or H16_B0683 or H16_B0699 or H16_B0703 or H16_B0704 or H16_B0721 or H16_B0722 or H16_B0751 or H16_B0849 or H16_B0913 or H16_B0938 or H16_B1192 or H16_B1332 or H16_B1367 or H16_B1481 or H16_B1826 or H16_B2157 or H16_B2158 | -
Decanoyl-CoA:(acceptor) 2,3-oxidoreductase | H(+) + FADH2 + trans-dec-2-enoyl-CoA <=> H(+) + decanoyl-CoA + FAD | intracellular | 1.3.3.6, 1.3.8.7, 1.3.8.8, 1.3.99.-, 1.3.99.13, 1.3.99.3 | H16_A0101 or H16_A0460 or H16_A0816 or H16_A0843 or H16_A0863 or H16_A1067 or H16_A1068 or H16_A1091 or H16_A1530 or H16_A2458 or H16_A2596 or H16_B0014 or H16_B0087 or H16_B0356 or H16_B0360 or H16_B0379 or H16_B0384 or H16_B0395 or H16_B0396 or H16_B0400 or H16_B0580 or H16_B0660 or H16_B0661 or H16_B0664 or H16_B0665 or H16_B0676 or H16_B0683 or H16_B0699 or H16_B0703 or H16_B0704 or H16_B0721 or H16_B0722 or H16_B0751 or H16_B0849 or H16_B0913 or H16_B0938 or H16_B1192 or H16_B1332 or H16_B1367 or H16_B1481 or H16_B1826 or H16_B2157 or H16_B2158 | -
Octanoyl-CoA:oxygen 2-oxidoreductase | H(+) + octanoyl-CoA(4-) + FAD <=> H(+) + FADH2 + trans-oct-2-enoyl-CoA | intracellular | 1.3.3.6, 1.3.8.7, 1.3.8.8, 1.3.99.-, 1.3.99.13, 1.3.99.3 | H16_A0101 or H16_A0460 or H16_A0816 or H16_A0843 or H16_A0863 or H16_A1067 or H16_A1068 or H16_A1091 or H16_A1530 or H16_A2458 or H16_A2596 or H16_B0014 or H16_B0087 or H16_B0356 or H16_B0360 or H16_B0379 or H16_B0384 or H16_B0395 or H16_B0396 or H16_B0400 or H16_B0580 or H16_B0660 or H16_B0661 or H16_B0664 or H16_B0665 or H16_B0676 or H16_B0683 or H16_B0699 or H16_B0703 or H16_B0704 or H16_B0721 or H16_B0722 or H16_B0751 or H16_B0849 or H16_B0913 or H16_B0938 or H16_B1192 or H16_B1332 or H16_B1367 or H16_B1481 or H16_B1826 or H16_B2157 or H16_B2158 | -
Hexanoyl-CoA:(acceptor) 2,3-oxidoreductase | H(+) + FADH2 + trans-hex-2-enoyl-CoA <=> H(+) + hexanoyl-CoA + FAD | intracellular | 1.3.3.6, 1.3.8.1, 1.3.8.7, 1.3.8.8, 1.3.99.-, 1.3.99.13, 1.3.99.2, 1.3.99.3 | H16_B0752 or H16_B0850 or H16_A0101 or H16_A0460 or H16_A0816 or H16_A0843 or H16_A0863 or H16_A1067 or H16_A1068 or H16_A1091 or H16_A1530 or H16_A2458 or H16_A2596 or H16_B0014 or H16_B0087 or H16_B0356 or H16_B0360 or H16_B0379 or H16_B0384 or H16_B0395 or H16_B0396 or H16_B0400 or H16_B0580 or H16_B0660 or H16_B0661 or H16_B0664 or H16_B0665 or H16_B0676 or H16_B0683 or H16_B0699 or H16_B0703 or H16_B0704 or H16_B0721 or H16_B0722 or H16_B0751 or H16_B0849 or H16_B0913 or H16_B0938 or H16_B1192 or H16_B1332 or H16_B1367 or H16_B1481 or H16_B1826 or H16_B2157 or H16_B2158 | -
Glutaryl-CoA:(acceptor) 2,3-oxidoreductase (decarboxylating) | H(+) + CO(2) + crotonoyl-CoA(4-) + FADH2 <=> 2 H(+) + glutaryl-CoA(5-) + FAD | intracellular | 1.3.8.6, 1.3.99.7 | H16_A2818 | -
Palmitoyl-CoA:oxygen 2-oxidoreductase | H(+) + palmitoyl-CoA + FAD <=> H(+) + FADH2 + (E)-hexadec-2-enoyl-CoA | intracellular | 1.3.3.6, 1.3.8.7, 1.3.8.8, 1.3.8.9, 1.3.99.-, 1.3.99.13, 1.3.99.3 | H16_A0101 or H16_A0460 or H16_A0816 or H16_A0843 or H16_A0863 or H16_A1067 or H16_A1068 or H16_A1091 or H16_A1530 or H16_A2458 or H16_A2596 or H16_B0014 or H16_B0087 or H16_B0356 or H16_B0360 or H16_B0379 or H16_B0384 or H16_B0395 or H16_B0396 or H16_B0400 or H16_B0580 or H16_B0660 or H16_B0661 or H16_B0664 or H16_B0665 or H16_B0676 or H16_B0683 or H16_B0699 or H16_B0703 or H16_B0704 or H16_B0721 or H16_B0722 or H16_B0751 or H16_B0849 or H16_B0913 or H16_B0938 or H16_B1192 or H16_B1332 or H16_B1367 or H16_B1481 or H16_B1826 or H16_B2157 or H16_B2158 | -
Palmitate:CoA ligase (AMP-forming) | diphosphate(3-) + AMP + palmitoyl-CoA <=> palmitate + CoA + ATP | intracellular | 6.2.1.12, 6.2.1.3 | H16_A0285 or H16_A1295 or H16_A2150 or H16_A2748 or H16_A2947 or H16_A3288 or H16_A3351 or H16_B0753 or H16_B1239 or H16_B1736 or PHG399 | -

Subsystem: Fatty acid degradation